# Cardiolipin Biosynthesis CL(18:0/18:4(6Z,9Z,12Z,15Z)/22:5(7Z,10Z,13Z,16Z,19Z)/18:2(9Z,12Z)) (SMP0212958)

Organism: Homo sapiens
Category: Metabolite Pathway / Metabolic

## Summary
Cardiolipin (CL) is an important component of the inner mitochondrial membrane where it constitutes about 20% of the total lipid composition. It is essential for the optimal function of numerous enzymes that are involved in mitochondrial energy metabolism (Wikipedia). Cardiolipin biosynthesis occurs mainly in the mitochondria, but there also exists an alternative synthesis route for CDP-diacylglycerol that takes place in the endoplasmic reticulum. This second route may supplement this pathway. All membrane-localized enzymes are coloured dark green in the image. First, dihydroxyacetone phosphate (or glycerone phosphate) from glycolysis is used by the cytosolic enzyme glycerol-3-phosphate dehydrogenase [NAD(+)] to synthesize sn-glycerol 3-phosphate. Second, the mitochondrial outer membrane enzyme glycerol-3-phosphate acyltransferase esterifies an acyl-group to the sn-1 position of sn-glycerol 3-phosphate to form 1-acyl-sn-glycerol 3-phosphate (lysophosphatidic acid or LPA). Third, the enzyme 1-acyl-sn-glycerol-3-phosphate acyltransferase converts LPA into phosphatidic acid (PA or 1,2-diacyl-sn-glycerol 3-phosphate) by esterifying an acyl-group to the sn-2 position of the glycerol backbone. PA is then transferred to the inner mitochondrial membrane to continue cardiolipin synthesis. Fourth, magnesium-dependent phosphatidate cytidylyltransferase catalyzes the conversion of PA into CDP-diacylglycerol. Fifth, CDP-diacylglycerol--glycerol-3-phosphate 3-phosphatidyltransferase synthesizes phosphatidylglycerophosphate (PGP). Sixth, phosphatidylglycerophosphatase and protein-tyrosine phosphatase dephosphorylates PGP to form phosphatidylglycerol (PG). Last, cardiolipin synthase catalyzes the synthesis of cardiolipin by transferring a phosphatidyl group from a second CDP-diacylglycerol to PG. It requires a divalent metal cation cofactor.

## Metabolites
CDP-DG(22:5(7Z,10Z,13Z,16Z,19Z)/18:2(9Z,12Z)); Coenzyme A; Cytidine monophosphate; Cytidine triphosphate; Dihydroxyacetone phosphate; Glycerol 3-phosphate; Heptadecanoyl-CoA; Hydrogen Ion; LysoPA(18:0/0:0); NAD; NADH; PA(18:0/18:4(6Z,9Z,12Z,15Z)); PG(16:0/16:0); Phosphate; Pyrophosphate; Stearidonoyl-CoA; Water

## References
PMID 16678169, PMID 21173190, PMID 22409430, PMID 18238778, PMID 16460752, PMID 24549054, PMID 7772607, PMID 14702039, PMID 17974005